One subsystem of AGORA2 Bacillus wiedmannii BAG5X2 1, a genome-scale metabolic model of Bacillus wiedmannii BAG5X2 1, version 2.01: 3 reactions and 16 genes.

1. Superoxide Dismutase, EC 1.15.1.1
   2 H+ + 2 superoxide => Hydrogen peroxide + O2  (cytosol)
   Genes: (Bacillus_wiedmannii_BAG5X2_1__.RAST.CDS.629 or Bacillus_wiedmannii_BAG5X2_1__.RAST.CDS.5058) or Bacillus_wiedmannii_BAG5X2_1__.RAST.CDS.3794 or Bacillus_wiedmannii_BAG5X2_1__.RAST.CDS.5591

2. hydrogen peroxide reductase (thioredoxin), EC 1.11.1.7
   Hydrogen peroxide + Reduced thioredoxin => 2 H2O + Oxidized thioredoxin  (cytosol)
   Genes: Bacillus_wiedmannii_BAG5X2_1__.RAST.CDS.2901 or Bacillus_wiedmannii_BAG5X2_1__.RAST.CDS.3877 or Bacillus_wiedmannii_BAG5X2_1__.RAST.CDS.3009 or Bacillus_wiedmannii_BAG5X2_1__.RAST.CDS.5500 or Bacillus_wiedmannii_BAG5X2_1__.RAST.CDS.4512 or Bacillus_wiedmannii_BAG5X2_1__.RAST.CDS.395 or Bacillus_wiedmannii_BAG5X2_1__.RAST.CDS.4826

3. Hydrogen-Peroxide:Hydrogen-Peroxide Oxidoreductase Ec:1.11.1.6
   2 Hydrogen peroxide => 2 H2O + O2  (cytosol)
   Genes: Bacillus_wiedmannii_BAG5X2_1__.RAST.CDS.2126 or Bacillus_wiedmannii_BAG5X2_1__.RAST.CDS.5753 or Bacillus_wiedmannii_BAG5X2_1__.RAST.CDS.5621 or Bacillus_wiedmannii_BAG5X2_1__.RAST.CDS.108 or Bacillus_wiedmannii_BAG5X2_1__.RAST.CDS.4099

Genes: Bacillus_wiedmannii_BAG5X2_1__.RAST.CDS.629, Bacillus_wiedmannii_BAG5X2_1__.RAST.CDS.5058, Bacillus_wiedmannii_BAG5X2_1__.RAST.CDS.3794, Bacillus_wiedmannii_BAG5X2_1__.RAST.CDS.5591, Bacillus_wiedmannii_BAG5X2_1__.RAST.CDS.2901, Bacillus_wiedmannii_BAG5X2_1__.RAST.CDS.3877, Bacillus_wiedmannii_BAG5X2_1__.RAST.CDS.3009, Bacillus_wiedmannii_BAG5X2_1__.RAST.CDS.5500, Bacillus_wiedmannii_BAG5X2_1__.RAST.CDS.4512, Bacillus_wiedmannii_BAG5X2_1__.RAST.CDS.395, Bacillus_wiedmannii_BAG5X2_1__.RAST.CDS.4826, Bacillus_wiedmannii_BAG5X2_1__.RAST.CDS.2126, Bacillus_wiedmannii_BAG5X2_1__.RAST.CDS.5753, Bacillus_wiedmannii_BAG5X2_1__.RAST.CDS.5621, Bacillus_wiedmannii_BAG5X2_1__.RAST.CDS.108, Bacillus_wiedmannii_BAG5X2_1__.RAST.CDS.4099

Subsystem: ROS detoxification